Transport [c, p] in an organism or community that the file does not name
Subsystem of tarmodelspmobe (hongzhonglu/AlphaGEM), a genome-scale metabolic model of an organism or community that the file does not name. It holds 28 reactions and 5 genes.

reaction | equation | compartment | EC | gene rule | PMID
ADP/ATP transporter | ADP [compartment p] + ATP [cytosol] + H+ [compartment p] -> ADP [cytosol] + ATP [compartment p] + H+ [cytosol] | several | - | Q9Y7X4 or O59674 or O94344 or O59674 or Q9P7X9 or Q9P7X9 or Q09834 | -
AMP/ATP transporter | AMP [compartment p] + ATP [cytosol] + H+ [compartment p] -> AMP [cytosol] + ATP [compartment p] + H+ [cytosol] | several | - | Q9Y7X4 or O59674 or O94344 or O59674 or Q9P7X9 or Q9P7X9 or Q09834 | -
4-hydroxy-2-oxoglutarate transport | 4-hydroxy-2-oxoglutarate [cytosol] <-> 4-hydroxy-2-oxoglutarate [compartment p] | several | - | - | -
acetylcarnitine transport | O-acetylcarnitine [compartment p] -> O-acetylcarnitine [cytosol] | several | - | - | -
AKG transporter, peroxisome | 2-oxoglutarate [cytosol] <-> 2-oxoglutarate [compartment p] | several | - | - | -
aspartate-glutamate transporter | L-aspartate [cytosol] + L-glutamate [compartment p] <-> L-aspartate [compartment p] + L-glutamate [cytosol] | several | - | - | -
carnitine transport | (R)-carnitine [cytosol] -> (R)-carnitine [compartment p] | several | - | - | -
carnitine-acetylcarnitine carrier | (R)-carnitine [cytosol] + O-acetylcarnitine [compartment p] -> (R)-carnitine [compartment p] + O-acetylcarnitine [cytosol] | several | - | - | -
CO2 transport | CO2 [cytosol] <-> CO2 [compartment p] | several | - | - | -
coenzyme A transport | CoA [compartment p] <-> CoA [cytosol] | several | - | - | -
diphosphate transport | diphosphate [cytosol] <-> diphosphate [compartment p] | several | - | - | -
fatty acid transport | octanoate [cytosol] <-> octanoate [compartment p] | several | - | - | -
glyoxylate transport | glyoxylate [cytosol] <-> glyoxylate [compartment p] | several | - | - | -
H+ diffusion | H+ [cytosol] <-> H+ [compartment p] | several | - | - | -
L-erythro-4-hydroxyglutamate transport | erythro-4-hydroxy-L-glutamic acid [cytosol] <-> erythro-4-hydroxy-L-glutamic acid [compartment p] | several | - | - | -
NMN transport | NMN [cytosol] <-> NMN [compartment p] | several | - | - | -
O2 transport | oxygen [cytosol] <-> oxygen [compartment p] | several | - | - | -
oxidized thioredoxin transport | TRX1 disulphide [cytosol] <-> TRX1 disulphide [compartment p] | several | - | - | -
reduced thioredoxin transport | TRX1 [cytosol] <-> TRX1 [compartment p] | several | - | - | -
tyrosine transport | L-tyrosine [cytosol] <-> L-tyrosine [compartment p] | several | - | - | -
water diffusion | H2O [cytosol] <-> H2O [compartment p] | several | - | - | -
butyrate (n-C4:0) transport, cytoplasm-peroxisome | butyrate [cytosol] <-> butyrate [compartment p] | several | - | - | -
hexanoate (n-C6:0) transport, cytoplasm-peroxisome | hexanoate [cytosol] <-> hexanoate [compartment p] | several | - | - | -
3-(4-hydroxyphenyl)pyruvate transport | 3-(4-hydroxyphenyl)pyruvate [cytosol] + H+ [cytosol] <-> 3-(4-hydroxyphenyl)pyruvate [compartment p] + H+ [compartment p] | several | - | - | -
propionate transport, cytosol | propionate [compartment p] <-> propionate [cytosol] | several | - | - | -
citrate/isocitrate antiport | citrate [cytosol] + isocitrate [compartment p] <-> citrate [compartment p] + isocitrate [cytosol] | several | - | - | -
citrate/malate antiport | (S)-malate [cytosol] + citrate [compartment p] <-> (S)-malate [compartment p] + citrate [cytosol] | several | - | - | -
malate/oxaloacetate shuttle | (S)-malate [compartment p] + oxaloacetate [cytosol] <-> (S)-malate [cytosol] + oxaloacetate [compartment p] | several | - | - | -